Lightreactions in an organism or community that the file does not name (part 7 of 52)
Subsystem of Model Exported from COBRA Toolbox (emilpaulitz/PCM), a genome-scale metabolic model of an organism or community that the file does not name. It holds 1629 reactions and 110 genes.

379. ATPase (ATPase_h_EXP_27), EC 3.6.3.14
   Adenosine 5-diphosphate [chloroplast] + Orthophosphate [chloroplast] + 4 H+, proton [thylakoidLumen] + 0.0328775 prot_G01576 [chloroplast] + 0.0162728 prot_G01585 [chloroplast] + 0.00463818 prot_G01715 [chloroplast] + 0.00481268 prot_G01720 [chloroplast] + 0.032 prot_G01736 [chloroplast] + 0.0149979 prot_P56759 [chloroplast] → H2O, water [chloroplast] + Adenosine 5-triphosphate [chloroplast] + 3 H+, proton [chloroplast]
   Genes: ATSah_0_CG10390 and ATSah_0_CG10720 and ATSah_0_CG10730 and ATSah_0_CG11390 and ATSah_0_CG11400 and AtCg00130

380. ATPase (reversible) (ATPase_h_REV_EXP_27), EC 3.6.3.14
   H2O, water [chloroplast] + Adenosine 5-triphosphate [chloroplast] + 3 H+, proton [chloroplast] + 0.0328775 prot_G01576 [chloroplast] + 0.0162728 prot_G01585 [chloroplast] + 0.00463818 prot_G01715 [chloroplast] + 0.00481268 prot_G01720 [chloroplast] + 0.032 prot_G01736 [chloroplast] + 0.0149979 prot_P56759 [chloroplast] → Adenosine 5-diphosphate [chloroplast] + Orthophosphate [chloroplast] + 4 H+, proton [thylakoidLumen]
   Genes: ATSah_0_CG10390 and ATSah_0_CG10720 and ATSah_0_CG10730 and ATSah_0_CG11390 and ATSah_0_CG11400 and AtCg00130

381. ATPase (ATPase_h_EXP_270), EC 3.6.3.14
   Adenosine 5-diphosphate [chloroplast] + Orthophosphate [chloroplast] + 4 H+, proton [thylakoidLumen] + 0.0162728 prot_G01585 [chloroplast] + 0.00481268 prot_G01586 [chloroplast] + 0.0328775 prot_G01636 [chloroplast] + 0.032 prot_G01667 [chloroplast] + 0.00463818 prot_G01715 [chloroplast] + 0.0149979 prot_P56759 [chloroplast] → H2O, water [chloroplast] + Adenosine 5-triphosphate [chloroplast] + 3 H+, proton [chloroplast]
   Genes: ATSah_0_CG10800 and ATSah_0_CG10810 and ATSah_0_CG11390 and ATSah_0_CG11400 and ATSah_0_CG11410 and AtCg00130

382. ATPase (reversible) (ATPase_h_REV_EXP_270), EC 3.6.3.14
   H2O, water [chloroplast] + Adenosine 5-triphosphate [chloroplast] + 3 H+, proton [chloroplast] + 0.0162728 prot_G01585 [chloroplast] + 0.00481268 prot_G01586 [chloroplast] + 0.0328775 prot_G01636 [chloroplast] + 0.032 prot_G01667 [chloroplast] + 0.00463818 prot_G01715 [chloroplast] + 0.0149979 prot_P56759 [chloroplast] → Adenosine 5-diphosphate [chloroplast] + Orthophosphate [chloroplast] + 4 H+, proton [thylakoidLumen]
   Genes: ATSah_0_CG10800 and ATSah_0_CG10810 and ATSah_0_CG11390 and ATSah_0_CG11400 and ATSah_0_CG11410 and AtCg00130

383. ATPase (ATPase_h_EXP_28), EC 3.6.3.14
   Adenosine 5-diphosphate [chloroplast] + Orthophosphate [chloroplast] + 4 H+, proton [thylakoidLumen] + 0.0162728 prot_G01585 [chloroplast] + 0.0328775 prot_G01682 [chloroplast] + 0.00463818 prot_G01715 [chloroplast] + 0.00481268 prot_G01720 [chloroplast] + 0.032 prot_G01736 [chloroplast] + 0.0149979 prot_P56759 [chloroplast] → H2O, water [chloroplast] + Adenosine 5-triphosphate [chloroplast] + 3 H+, proton [chloroplast]
   Genes: ATSah_0_CG10350 and ATSah_0_CG10720 and ATSah_0_CG10730 and ATSah_0_CG11390 and ATSah_0_CG11400 and AtCg00130

384. ATPase (reversible) (ATPase_h_REV_EXP_28), EC 3.6.3.14
   H2O, water [chloroplast] + Adenosine 5-triphosphate [chloroplast] + 3 H+, proton [chloroplast] + 0.0162728 prot_G01585 [chloroplast] + 0.0328775 prot_G01682 [chloroplast] + 0.00463818 prot_G01715 [chloroplast] + 0.00481268 prot_G01720 [chloroplast] + 0.032 prot_G01736 [chloroplast] + 0.0149979 prot_P56759 [chloroplast] → Adenosine 5-diphosphate [chloroplast] + Orthophosphate [chloroplast] + 4 H+, proton [thylakoidLumen]
   Genes: ATSah_0_CG10350 and ATSah_0_CG10720 and ATSah_0_CG10730 and ATSah_0_CG11390 and ATSah_0_CG11400 and AtCg00130

385. ATPase (ATPase_h_EXP_29), EC 3.6.3.14
   Adenosine 5-diphosphate [chloroplast] + Orthophosphate [chloroplast] + 4 H+, proton [thylakoidLumen] + 0.00481268 prot_G01586 [chloroplast] + 0.0328775 prot_G01636 [chloroplast] + 0.0162728 prot_G01638 [chloroplast] + 0.032 prot_G01667 [chloroplast] + 0.00463818 prot_G01715 [chloroplast] + 0.0149979 prot_P56759 [chloroplast] → H2O, water [chloroplast] + Adenosine 5-triphosphate [chloroplast] + 3 H+, proton [chloroplast]
   Genes: ATSah_0_CG10170 and ATSah_0_CG10800 and ATSah_0_CG10810 and ATSah_0_CG11400 and ATSah_0_CG11410 and AtCg00130

386. ATPase (reversible) (ATPase_h_REV_EXP_29), EC 3.6.3.14
   H2O, water [chloroplast] + Adenosine 5-triphosphate [chloroplast] + 3 H+, proton [chloroplast] + 0.00481268 prot_G01586 [chloroplast] + 0.0328775 prot_G01636 [chloroplast] + 0.0162728 prot_G01638 [chloroplast] + 0.032 prot_G01667 [chloroplast] + 0.00463818 prot_G01715 [chloroplast] + 0.0149979 prot_P56759 [chloroplast] → Adenosine 5-diphosphate [chloroplast] + Orthophosphate [chloroplast] + 4 H+, proton [thylakoidLumen]
   Genes: ATSah_0_CG10170 and ATSah_0_CG10800 and ATSah_0_CG10810 and ATSah_0_CG11400 and ATSah_0_CG11410 and AtCg00130

387. ATPase (ATPase_h_EXP_3), EC 3.6.3.14
   Adenosine 5-diphosphate [chloroplast] + Orthophosphate [chloroplast] + 4 H+, proton [thylakoidLumen] + 0.0162728 prot_G01585 [chloroplast] + 0.0328775 prot_G01636 [chloroplast] + 0.00463818 prot_G01715 [chloroplast] + 0.00481268 prot_G01720 [chloroplast] + 0.032 prot_G01736 [chloroplast] + 0.0149979 prot_P56759 [chloroplast] → H2O, water [chloroplast] + Adenosine 5-triphosphate [chloroplast] + 3 H+, proton [chloroplast]
   Genes: ATSah_0_CG10720 and ATSah_0_CG10730 and ATSah_0_CG11390 and ATSah_0_CG11400 and ATSah_0_CG11410 and AtCg00130

388. ATPase (reversible) (ATPase_h_REV_EXP_3), EC 3.6.3.14
   H2O, water [chloroplast] + Adenosine 5-triphosphate [chloroplast] + 3 H+, proton [chloroplast] + 0.0162728 prot_G01585 [chloroplast] + 0.0328775 prot_G01636 [chloroplast] + 0.00463818 prot_G01715 [chloroplast] + 0.00481268 prot_G01720 [chloroplast] + 0.032 prot_G01736 [chloroplast] + 0.0149979 prot_P56759 [chloroplast] → Adenosine 5-diphosphate [chloroplast] + Orthophosphate [chloroplast] + 4 H+, proton [thylakoidLumen]
   Genes: ATSah_0_CG10720 and ATSah_0_CG10730 and ATSah_0_CG11390 and ATSah_0_CG11400 and ATSah_0_CG11410 and AtCg00130

389. ATPase (ATPase_h_EXP_30), EC 3.6.3.14
   Adenosine 5-diphosphate [chloroplast] + Orthophosphate [chloroplast] + 4 H+, proton [thylakoidLumen] + 0.0162728 prot_G01585 [chloroplast] + 0.00481268 prot_G01586 [chloroplast] + 0.032 prot_G01667 [chloroplast] + 0.00463818 prot_G01715 [chloroplast] + 0.0328775 prot_G01716 [chloroplast] + 0.0149979 prot_P56759 [chloroplast] → H2O, water [chloroplast] + Adenosine 5-triphosphate [chloroplast] + 3 H+, proton [chloroplast]
   Genes: ATSah_0_CG10160 and ATSah_0_CG10800 and ATSah_0_CG10810 and ATSah_0_CG11390 and ATSah_0_CG11400 and AtCg00130

390. ATPase (reversible) (ATPase_h_REV_EXP_30), EC 3.6.3.14
   H2O, water [chloroplast] + Adenosine 5-triphosphate [chloroplast] + 3 H+, proton [chloroplast] + 0.0162728 prot_G01585 [chloroplast] + 0.00481268 prot_G01586 [chloroplast] + 0.032 prot_G01667 [chloroplast] + 0.00463818 prot_G01715 [chloroplast] + 0.0328775 prot_G01716 [chloroplast] + 0.0149979 prot_P56759 [chloroplast] → Adenosine 5-diphosphate [chloroplast] + Orthophosphate [chloroplast] + 4 H+, proton [thylakoidLumen]
   Genes: ATSah_0_CG10160 and ATSah_0_CG10800 and ATSah_0_CG10810 and ATSah_0_CG11390 and ATSah_0_CG11400 and AtCg00130

391. ATPase (ATPase_h_EXP_31), EC 3.6.3.14
   Adenosine 5-diphosphate [chloroplast] + Orthophosphate [chloroplast] + 4 H+, proton [thylakoidLumen] + 0.00481268 prot_G01586 [chloroplast] + 0.0328775 prot_G01636 [chloroplast] + 0.0162728 prot_G01638 [chloroplast] + 0.00463818 prot_G01715 [chloroplast] + 0.032 prot_G01736 [chloroplast] + 0.0149979 prot_P56759 [chloroplast] → H2O, water [chloroplast] + Adenosine 5-triphosphate [chloroplast] + 3 H+, proton [chloroplast]
   Genes: ATSah_0_CG10170 and ATSah_0_CG10730 and ATSah_0_CG10800 and ATSah_0_CG11400 and ATSah_0_CG11410 and AtCg00130

392. ATPase (reversible) (ATPase_h_REV_EXP_31), EC 3.6.3.14
   H2O, water [chloroplast] + Adenosine 5-triphosphate [chloroplast] + 3 H+, proton [chloroplast] + 0.00481268 prot_G01586 [chloroplast] + 0.0328775 prot_G01636 [chloroplast] + 0.0162728 prot_G01638 [chloroplast] + 0.00463818 prot_G01715 [chloroplast] + 0.032 prot_G01736 [chloroplast] + 0.0149979 prot_P56759 [chloroplast] → Adenosine 5-diphosphate [chloroplast] + Orthophosphate [chloroplast] + 4 H+, proton [thylakoidLumen]
   Genes: ATSah_0_CG10170 and ATSah_0_CG10730 and ATSah_0_CG10800 and ATSah_0_CG11400 and ATSah_0_CG11410 and AtCg00130

393. ATPase (ATPase_h_EXP_32), EC 3.6.3.14
   Adenosine 5-diphosphate [chloroplast] + Orthophosphate [chloroplast] + 4 H+, proton [thylakoidLumen] + 0.0328775 prot_G01636 [chloroplast] + 0.0162728 prot_G01638 [chloroplast] + 0.032 prot_G01667 [chloroplast] + 0.00463818 prot_G01715 [chloroplast] + 0.00481268 prot_G01720 [chloroplast] + 0.0149979 prot_P56759 [chloroplast] → H2O, water [chloroplast] + Adenosine 5-triphosphate [chloroplast] + 3 H+, proton [chloroplast]
   Genes: ATSah_0_CG10170 and ATSah_0_CG10720 and ATSah_0_CG10810 and ATSah_0_CG11400 and ATSah_0_CG11410 and AtCg00130

394. ATPase (reversible) (ATPase_h_REV_EXP_32), EC 3.6.3.14
   H2O, water [chloroplast] + Adenosine 5-triphosphate [chloroplast] + 3 H+, proton [chloroplast] + 0.0328775 prot_G01636 [chloroplast] + 0.0162728 prot_G01638 [chloroplast] + 0.032 prot_G01667 [chloroplast] + 0.00463818 prot_G01715 [chloroplast] + 0.00481268 prot_G01720 [chloroplast] + 0.0149979 prot_P56759 [chloroplast] → Adenosine 5-diphosphate [chloroplast] + Orthophosphate [chloroplast] + 4 H+, proton [thylakoidLumen]
   Genes: ATSah_0_CG10170 and ATSah_0_CG10720 and ATSah_0_CG10810 and ATSah_0_CG11400 and ATSah_0_CG11410 and AtCg00130

395. ATPase (ATPase_h_EXP_33), EC 3.6.3.14
   Adenosine 5-diphosphate [chloroplast] + Orthophosphate [chloroplast] + 4 H+, proton [thylakoidLumen] + 0.0162728 prot_G01585 [chloroplast] + 0.00481268 prot_G01586 [chloroplast] + 0.00463818 prot_G01715 [chloroplast] + 0.0328775 prot_G01716 [chloroplast] + 0.032 prot_G01736 [chloroplast] + 0.0149979 prot_P56759 [chloroplast] → H2O, water [chloroplast] + Adenosine 5-triphosphate [chloroplast] + 3 H+, proton [chloroplast]
   Genes: ATSah_0_CG10160 and ATSah_0_CG10730 and ATSah_0_CG10800 and ATSah_0_CG11390 and ATSah_0_CG11400 and AtCg00130

396. ATPase (reversible) (ATPase_h_REV_EXP_33), EC 3.6.3.14
   H2O, water [chloroplast] + Adenosine 5-triphosphate [chloroplast] + 3 H+, proton [chloroplast] + 0.0162728 prot_G01585 [chloroplast] + 0.00481268 prot_G01586 [chloroplast] + 0.00463818 prot_G01715 [chloroplast] + 0.0328775 prot_G01716 [chloroplast] + 0.032 prot_G01736 [chloroplast] + 0.0149979 prot_P56759 [chloroplast] → Adenosine 5-diphosphate [chloroplast] + Orthophosphate [chloroplast] + 4 H+, proton [thylakoidLumen]
   Genes: ATSah_0_CG10160 and ATSah_0_CG10730 and ATSah_0_CG10800 and ATSah_0_CG11390 and ATSah_0_CG11400 and AtCg00130

397. ATPase (ATPase_h_EXP_34), EC 3.6.3.14
   Adenosine 5-diphosphate [chloroplast] + Orthophosphate [chloroplast] + 4 H+, proton [thylakoidLumen] + 0.0162728 prot_G01585 [chloroplast] + 0.032 prot_G01667 [chloroplast] + 0.00463818 prot_G01715 [chloroplast] + 0.0328775 prot_G01716 [chloroplast] + 0.00481268 prot_G01720 [chloroplast] + 0.0149979 prot_P56759 [chloroplast] → H2O, water [chloroplast] + Adenosine 5-triphosphate [chloroplast] + 3 H+, proton [chloroplast]
   Genes: ATSah_0_CG10160 and ATSah_0_CG10720 and ATSah_0_CG10810 and ATSah_0_CG11390 and ATSah_0_CG11400 and AtCg00130

398. ATPase (reversible) (ATPase_h_REV_EXP_34), EC 3.6.3.14
   H2O, water [chloroplast] + Adenosine 5-triphosphate [chloroplast] + 3 H+, proton [chloroplast] + 0.0162728 prot_G01585 [chloroplast] + 0.032 prot_G01667 [chloroplast] + 0.00463818 prot_G01715 [chloroplast] + 0.0328775 prot_G01716 [chloroplast] + 0.00481268 prot_G01720 [chloroplast] + 0.0149979 prot_P56759 [chloroplast] → Adenosine 5-diphosphate [chloroplast] + Orthophosphate [chloroplast] + 4 H+, proton [thylakoidLumen]
   Genes: ATSah_0_CG10160 and ATSah_0_CG10720 and ATSah_0_CG10810 and ATSah_0_CG11390 and ATSah_0_CG11400 and AtCg00130

399. ATPase (ATPase_h_EXP_35), EC 3.6.3.14
   Adenosine 5-diphosphate [chloroplast] + Orthophosphate [chloroplast] + 4 H+, proton [thylakoidLumen] + 0.00481268 prot_G01586 [chloroplast] + 0.0328775 prot_G01636 [chloroplast] + 0.032 prot_G01667 [chloroplast] + 0.0162728 prot_G01708 [chloroplast] + 0.00463818 prot_G01715 [chloroplast] + 0.0149979 prot_P56759 [chloroplast] → H2O, water [chloroplast] + Adenosine 5-triphosphate [chloroplast] + 3 H+, proton [chloroplast]
   Genes: ATSah_0_CG10060 and ATSah_0_CG10800 and ATSah_0_CG10810 and ATSah_0_CG11400 and ATSah_0_CG11410 and AtCg00130

400. ATPase (reversible) (ATPase_h_REV_EXP_35), EC 3.6.3.14
   H2O, water [chloroplast] + Adenosine 5-triphosphate [chloroplast] + 3 H+, proton [chloroplast] + 0.00481268 prot_G01586 [chloroplast] + 0.0328775 prot_G01636 [chloroplast] + 0.032 prot_G01667 [chloroplast] + 0.0162728 prot_G01708 [chloroplast] + 0.00463818 prot_G01715 [chloroplast] + 0.0149979 prot_P56759 [chloroplast] → Adenosine 5-diphosphate [chloroplast] + Orthophosphate [chloroplast] + 4 H+, proton [thylakoidLumen]
   Genes: ATSah_0_CG10060 and ATSah_0_CG10800 and ATSah_0_CG10810 and ATSah_0_CG11400 and ATSah_0_CG11410 and AtCg00130

401. ATPase (ATPase_h_EXP_36), EC 3.6.3.14
   Adenosine 5-diphosphate [chloroplast] + Orthophosphate [chloroplast] + 4 H+, proton [thylakoidLumen] + 0.0162728 prot_G01585 [chloroplast] + 0.00481268 prot_G01586 [chloroplast] + 0.0328775 prot_G01660 [chloroplast] + 0.032 prot_G01667 [chloroplast] + 0.00463818 prot_G01715 [chloroplast] + 0.0149979 prot_P56759 [chloroplast] → H2O, water [chloroplast] + Adenosine 5-triphosphate [chloroplast] + 3 H+, proton [chloroplast]
   Genes: ATSah_0_CG10050 and ATSah_0_CG10800 and ATSah_0_CG10810 and ATSah_0_CG11390 and ATSah_0_CG11400 and AtCg00130

402. ATPase (reversible) (ATPase_h_REV_EXP_36), EC 3.6.3.14
   H2O, water [chloroplast] + Adenosine 5-triphosphate [chloroplast] + 3 H+, proton [chloroplast] + 0.0162728 prot_G01585 [chloroplast] + 0.00481268 prot_G01586 [chloroplast] + 0.0328775 prot_G01660 [chloroplast] + 0.032 prot_G01667 [chloroplast] + 0.00463818 prot_G01715 [chloroplast] + 0.0149979 prot_P56759 [chloroplast] → Adenosine 5-diphosphate [chloroplast] + Orthophosphate [chloroplast] + 4 H+, proton [thylakoidLumen]
   Genes: ATSah_0_CG10050 and ATSah_0_CG10800 and ATSah_0_CG10810 and ATSah_0_CG11390 and ATSah_0_CG11400 and AtCg00130

403. ATPase (ATPase_h_EXP_37), EC 3.6.3.14
   Adenosine 5-diphosphate [chloroplast] + Orthophosphate [chloroplast] + 4 H+, proton [thylakoidLumen] + 0.0328775 prot_G01636 [chloroplast] + 0.0162728 prot_G01638 [chloroplast] + 0.00463818 prot_G01715 [chloroplast] + 0.00481268 prot_G01720 [chloroplast] + 0.032 prot_G01736 [chloroplast] + 0.0149979 prot_P56759 [chloroplast] → H2O, water [chloroplast] + Adenosine 5-triphosphate [chloroplast] + 3 H+, proton [chloroplast]
   Genes: ATSah_0_CG10170 and ATSah_0_CG10720 and ATSah_0_CG10730 and ATSah_0_CG11400 and ATSah_0_CG11410 and AtCg00130

404. ATPase (reversible) (ATPase_h_REV_EXP_37), EC 3.6.3.14
   H2O, water [chloroplast] + Adenosine 5-triphosphate [chloroplast] + 3 H+, proton [chloroplast] + 0.0328775 prot_G01636 [chloroplast] + 0.0162728 prot_G01638 [chloroplast] + 0.00463818 prot_G01715 [chloroplast] + 0.00481268 prot_G01720 [chloroplast] + 0.032 prot_G01736 [chloroplast] + 0.0149979 prot_P56759 [chloroplast] → Adenosine 5-diphosphate [chloroplast] + Orthophosphate [chloroplast] + 4 H+, proton [thylakoidLumen]
   Genes: ATSah_0_CG10170 and ATSah_0_CG10720 and ATSah_0_CG10730 and ATSah_0_CG11400 and ATSah_0_CG11410 and AtCg00130

405. ATPase (ATPase_h_EXP_38), EC 3.6.3.14
   Adenosine 5-diphosphate [chloroplast] + Orthophosphate [chloroplast] + 4 H+, proton [thylakoidLumen] + 0.00481268 prot_G01586 [chloroplast] + 0.0328775 prot_G01636 [chloroplast] + 0.0162728 prot_G01655 [chloroplast] + 0.0320114 prot_G01710 [chloroplast] + 0.00463818 prot_G01715 [chloroplast] + 0.0149979 prot_P56759 [chloroplast] → H2O, water [chloroplast] + Adenosine 5-triphosphate [chloroplast] + 3 H+, proton [chloroplast]
   Genes: ATSah_0_CG10290 and ATSah_0_CG10520 and ATSah_0_CG10800 and ATSah_0_CG11400 and ATSah_0_CG11410 and AtCg00130

406. ATPase (reversible) (ATPase_h_REV_EXP_38), EC 3.6.3.14
   H2O, water [chloroplast] + Adenosine 5-triphosphate [chloroplast] + 3 H+, proton [chloroplast] + 0.00481268 prot_G01586 [chloroplast] + 0.0328775 prot_G01636 [chloroplast] + 0.0162728 prot_G01655 [chloroplast] + 0.0320114 prot_G01710 [chloroplast] + 0.00463818 prot_G01715 [chloroplast] + 0.0149979 prot_P56759 [chloroplast] → Adenosine 5-diphosphate [chloroplast] + Orthophosphate [chloroplast] + 4 H+, proton [thylakoidLumen]
   Genes: ATSah_0_CG10290 and ATSah_0_CG10520 and ATSah_0_CG10800 and ATSah_0_CG11400 and ATSah_0_CG11410 and AtCg00130

407. ATPase (ATPase_h_EXP_39), EC 3.6.3.14
   Adenosine 5-diphosphate [chloroplast] + Orthophosphate [chloroplast] + 4 H+, proton [thylakoidLumen] + 0.0328775 prot_G01636 [chloroplast] + 0.0162728 prot_G01655 [chloroplast] + 0.032 prot_G01667 [chloroplast] + 0.00481268 prot_G01697 [chloroplast] + 0.00463818 prot_G01715 [chloroplast] + 0.0149979 prot_P56759 [chloroplast] → H2O, water [chloroplast] + Adenosine 5-triphosphate [chloroplast] + 3 H+, proton [chloroplast]
   Genes: ATSah_0_CG10280 and ATSah_0_CG10520 and ATSah_0_CG10810 and ATSah_0_CG11400 and ATSah_0_CG11410 and AtCg00130

408. ATPase (reversible) (ATPase_h_REV_EXP_39), EC 3.6.3.14
   H2O, water [chloroplast] + Adenosine 5-triphosphate [chloroplast] + 3 H+, proton [chloroplast] + 0.0328775 prot_G01636 [chloroplast] + 0.0162728 prot_G01655 [chloroplast] + 0.032 prot_G01667 [chloroplast] + 0.00481268 prot_G01697 [chloroplast] + 0.00463818 prot_G01715 [chloroplast] + 0.0149979 prot_P56759 [chloroplast] → Adenosine 5-diphosphate [chloroplast] + Orthophosphate [chloroplast] + 4 H+, proton [thylakoidLumen]
   Genes: ATSah_0_CG10280 and ATSah_0_CG10520 and ATSah_0_CG10810 and ATSah_0_CG11400 and ATSah_0_CG11410 and AtCg00130

409. ATPase (ATPase_h_EXP_4), EC 3.6.3.14
   Adenosine 5-diphosphate [chloroplast] + Orthophosphate [chloroplast] + 4 H+, proton [thylakoidLumen] + 0.0162728 prot_G01585 [chloroplast] + 0.00481268 prot_G01586 [chloroplast] + 0.0328775 prot_G01636 [chloroplast] + 0.0320114 prot_G01710 [chloroplast] + 0.00463818 prot_G01715 [chloroplast] + 0.0149979 prot_P56759 [chloroplast] → H2O, water [chloroplast] + Adenosine 5-triphosphate [chloroplast] + 3 H+, proton [chloroplast]
   Genes: ATSah_0_CG10290 and ATSah_0_CG10800 and ATSah_0_CG11390 and ATSah_0_CG11400 and ATSah_0_CG11410 and AtCg00130

410. ATPase (reversible) (ATPase_h_REV_EXP_4), EC 3.6.3.14
   H2O, water [chloroplast] + Adenosine 5-triphosphate [chloroplast] + 3 H+, proton [chloroplast] + 0.0162728 prot_G01585 [chloroplast] + 0.00481268 prot_G01586 [chloroplast] + 0.0328775 prot_G01636 [chloroplast] + 0.0320114 prot_G01710 [chloroplast] + 0.00463818 prot_G01715 [chloroplast] + 0.0149979 prot_P56759 [chloroplast] → Adenosine 5-diphosphate [chloroplast] + Orthophosphate [chloroplast] + 4 H+, proton [thylakoidLumen]
   Genes: ATSah_0_CG10290 and ATSah_0_CG10800 and ATSah_0_CG11390 and ATSah_0_CG11400 and ATSah_0_CG11410 and AtCg00130

411. ATPase (ATPase_h_EXP_40), EC 3.6.3.14
   Adenosine 5-diphosphate [chloroplast] + Orthophosphate [chloroplast] + 4 H+, proton [thylakoidLumen] + 0.0162728 prot_G01585 [chloroplast] + 0.00463818 prot_G01715 [chloroplast] + 0.0328775 prot_G01716 [chloroplast] + 0.00481268 prot_G01720 [chloroplast] + 0.032 prot_G01736 [chloroplast] + 0.0149979 prot_P56759 [chloroplast] → H2O, water [chloroplast] + Adenosine 5-triphosphate [chloroplast] + 3 H+, proton [chloroplast]
   Genes: ATSah_0_CG10160 and ATSah_0_CG10720 and ATSah_0_CG10730 and ATSah_0_CG11390 and ATSah_0_CG11400 and AtCg00130

412. ATPase (reversible) (ATPase_h_REV_EXP_40), EC 3.6.3.14
   H2O, water [chloroplast] + Adenosine 5-triphosphate [chloroplast] + 3 H+, proton [chloroplast] + 0.0162728 prot_G01585 [chloroplast] + 0.00463818 prot_G01715 [chloroplast] + 0.0328775 prot_G01716 [chloroplast] + 0.00481268 prot_G01720 [chloroplast] + 0.032 prot_G01736 [chloroplast] + 0.0149979 prot_P56759 [chloroplast] → Adenosine 5-diphosphate [chloroplast] + Orthophosphate [chloroplast] + 4 H+, proton [thylakoidLumen]
   Genes: ATSah_0_CG10160 and ATSah_0_CG10720 and ATSah_0_CG10730 and ATSah_0_CG11390 and ATSah_0_CG11400 and AtCg00130

413. ATPase (ATPase_h_EXP_41), EC 3.6.3.14
   Adenosine 5-diphosphate [chloroplast] + Orthophosphate [chloroplast] + 4 H+, proton [thylakoidLumen] + 0.00481268 prot_G01586 [chloroplast] + 0.0328775 prot_G01636 [chloroplast] + 0.0162728 prot_G01708 [chloroplast] + 0.00463818 prot_G01715 [chloroplast] + 0.032 prot_G01736 [chloroplast] + 0.0149979 prot_P56759 [chloroplast] → H2O, water [chloroplast] + Adenosine 5-triphosphate [chloroplast] + 3 H+, proton [chloroplast]
   Genes: ATSah_0_CG10060 and ATSah_0_CG10730 and ATSah_0_CG10800 and ATSah_0_CG11400 and ATSah_0_CG11410 and AtCg00130

414. ATPase (reversible) (ATPase_h_REV_EXP_41), EC 3.6.3.14
   H2O, water [chloroplast] + Adenosine 5-triphosphate [chloroplast] + 3 H+, proton [chloroplast] + 0.00481268 prot_G01586 [chloroplast] + 0.0328775 prot_G01636 [chloroplast] + 0.0162728 prot_G01708 [chloroplast] + 0.00463818 prot_G01715 [chloroplast] + 0.032 prot_G01736 [chloroplast] + 0.0149979 prot_P56759 [chloroplast] → Adenosine 5-diphosphate [chloroplast] + Orthophosphate [chloroplast] + 4 H+, proton [thylakoidLumen]
   Genes: ATSah_0_CG10060 and ATSah_0_CG10730 and ATSah_0_CG10800 and ATSah_0_CG11400 and ATSah_0_CG11410 and AtCg00130

415. ATPase (ATPase_h_EXP_42), EC 3.6.3.14
   Adenosine 5-diphosphate [chloroplast] + Orthophosphate [chloroplast] + 4 H+, proton [thylakoidLumen] + 0.0328775 prot_G01636 [chloroplast] + 0.032 prot_G01667 [chloroplast] + 0.0162728 prot_G01708 [chloroplast] + 0.00463818 prot_G01715 [chloroplast] + 0.00481268 prot_G01720 [chloroplast] + 0.0149979 prot_P56759 [chloroplast] → H2O, water [chloroplast] + Adenosine 5-triphosphate [chloroplast] + 3 H+, proton [chloroplast]
   Genes: ATSah_0_CG10060 and ATSah_0_CG10720 and ATSah_0_CG10810 and ATSah_0_CG11400 and ATSah_0_CG11410 and AtCg00130

416. ATPase (reversible) (ATPase_h_REV_EXP_42), EC 3.6.3.14
   H2O, water [chloroplast] + Adenosine 5-triphosphate [chloroplast] + 3 H+, proton [chloroplast] + 0.0328775 prot_G01636 [chloroplast] + 0.032 prot_G01667 [chloroplast] + 0.0162728 prot_G01708 [chloroplast] + 0.00463818 prot_G01715 [chloroplast] + 0.00481268 prot_G01720 [chloroplast] + 0.0149979 prot_P56759 [chloroplast] → Adenosine 5-diphosphate [chloroplast] + Orthophosphate [chloroplast] + 4 H+, proton [thylakoidLumen]
   Genes: ATSah_0_CG10060 and ATSah_0_CG10720 and ATSah_0_CG10810 and ATSah_0_CG11400 and ATSah_0_CG11410 and AtCg00130

417. ATPase (ATPase_h_EXP_43), EC 3.6.3.14
   Adenosine 5-diphosphate [chloroplast] + Orthophosphate [chloroplast] + 4 H+, proton [thylakoidLumen] + 0.0162728 prot_G01585 [chloroplast] + 0.00481268 prot_G01586 [chloroplast] + 0.0328775 prot_G01660 [chloroplast] + 0.00463818 prot_G01715 [chloroplast] + 0.032 prot_G01736 [chloroplast] + 0.0149979 prot_P56759 [chloroplast] → H2O, water [chloroplast] + Adenosine 5-triphosphate [chloroplast] + 3 H+, proton [chloroplast]
   Genes: ATSah_0_CG10050 and ATSah_0_CG10730 and ATSah_0_CG10800 and ATSah_0_CG11390 and ATSah_0_CG11400 and AtCg00130

418. ATPase (reversible) (ATPase_h_REV_EXP_43), EC 3.6.3.14
   H2O, water [chloroplast] + Adenosine 5-triphosphate [chloroplast] + 3 H+, proton [chloroplast] + 0.0162728 prot_G01585 [chloroplast] + 0.00481268 prot_G01586 [chloroplast] + 0.0328775 prot_G01660 [chloroplast] + 0.00463818 prot_G01715 [chloroplast] + 0.032 prot_G01736 [chloroplast] + 0.0149979 prot_P56759 [chloroplast] → Adenosine 5-diphosphate [chloroplast] + Orthophosphate [chloroplast] + 4 H+, proton [thylakoidLumen]
   Genes: ATSah_0_CG10050 and ATSah_0_CG10730 and ATSah_0_CG10800 and ATSah_0_CG11390 and ATSah_0_CG11400 and AtCg00130

419. ATPase (ATPase_h_EXP_44), EC 3.6.3.14
   Adenosine 5-diphosphate [chloroplast] + Orthophosphate [chloroplast] + 4 H+, proton [thylakoidLumen] + 0.0162728 prot_G01585 [chloroplast] + 0.0328775 prot_G01660 [chloroplast] + 0.032 prot_G01667 [chloroplast] + 0.00463818 prot_G01715 [chloroplast] + 0.00481268 prot_G01720 [chloroplast] + 0.0149979 prot_P56759 [chloroplast] → H2O, water [chloroplast] + Adenosine 5-triphosphate [chloroplast] + 3 H+, proton [chloroplast]
   Genes: ATSah_0_CG10050 and ATSah_0_CG10720 and ATSah_0_CG10810 and ATSah_0_CG11390 and ATSah_0_CG11400 and AtCg00130

420. ATPase (reversible) (ATPase_h_REV_EXP_44), EC 3.6.3.14
   H2O, water [chloroplast] + Adenosine 5-triphosphate [chloroplast] + 3 H+, proton [chloroplast] + 0.0162728 prot_G01585 [chloroplast] + 0.0328775 prot_G01660 [chloroplast] + 0.032 prot_G01667 [chloroplast] + 0.00463818 prot_G01715 [chloroplast] + 0.00481268 prot_G01720 [chloroplast] + 0.0149979 prot_P56759 [chloroplast] → Adenosine 5-diphosphate [chloroplast] + Orthophosphate [chloroplast] + 4 H+, proton [thylakoidLumen]
   Genes: ATSah_0_CG10050 and ATSah_0_CG10720 and ATSah_0_CG10810 and ATSah_0_CG11390 and ATSah_0_CG11400 and AtCg00130

421. ATPase (ATPase_h_EXP_45), EC 3.6.3.14
   Adenosine 5-diphosphate [chloroplast] + Orthophosphate [chloroplast] + 4 H+, proton [thylakoidLumen] + 0.0328775 prot_G01636 [chloroplast] + 0.0162728 prot_G01655 [chloroplast] + 0.0320114 prot_G01710 [chloroplast] + 0.00463818 prot_G01715 [chloroplast] + 0.00481268 prot_G01720 [chloroplast] + 0.0149979 prot_P56759 [chloroplast] → H2O, water [chloroplast] + Adenosine 5-triphosphate [chloroplast] + 3 H+, proton [chloroplast]
   Genes: ATSah_0_CG10290 and ATSah_0_CG10520 and ATSah_0_CG10720 and ATSah_0_CG11400 and ATSah_0_CG11410 and AtCg00130

422. ATPase (reversible) (ATPase_h_REV_EXP_45), EC 3.6.3.14
   H2O, water [chloroplast] + Adenosine 5-triphosphate [chloroplast] + 3 H+, proton [chloroplast] + 0.0328775 prot_G01636 [chloroplast] + 0.0162728 prot_G01655 [chloroplast] + 0.0320114 prot_G01710 [chloroplast] + 0.00463818 prot_G01715 [chloroplast] + 0.00481268 prot_G01720 [chloroplast] + 0.0149979 prot_P56759 [chloroplast] → Adenosine 5-diphosphate [chloroplast] + Orthophosphate [chloroplast] + 4 H+, proton [thylakoidLumen]
   Genes: ATSah_0_CG10290 and ATSah_0_CG10520 and ATSah_0_CG10720 and ATSah_0_CG11400 and ATSah_0_CG11410 and AtCg00130

423. ATPase (ATPase_h_EXP_46), EC 3.6.3.14
   Adenosine 5-diphosphate [chloroplast] + Orthophosphate [chloroplast] + 4 H+, proton [thylakoidLumen] + 0.00481268 prot_G01586 [chloroplast] + 0.0328775 prot_G01636 [chloroplast] + 0.0320114 prot_G01710 [chloroplast] + 0.00463818 prot_G01715 [chloroplast] + 0.0162728 prot_G01735 [chloroplast] + 0.0149979 prot_P56759 [chloroplast] → H2O, water [chloroplast] + Adenosine 5-triphosphate [chloroplast] + 3 H+, proton [chloroplast]
   Genes: ATSah_0_CG10290 and ATSah_0_CG10440 and ATSah_0_CG10800 and ATSah_0_CG11400 and ATSah_0_CG11410 and AtCg00130

424. ATPase (reversible) (ATPase_h_REV_EXP_46), EC 3.6.3.14
   H2O, water [chloroplast] + Adenosine 5-triphosphate [chloroplast] + 3 H+, proton [chloroplast] + 0.00481268 prot_G01586 [chloroplast] + 0.0328775 prot_G01636 [chloroplast] + 0.0320114 prot_G01710 [chloroplast] + 0.00463818 prot_G01715 [chloroplast] + 0.0162728 prot_G01735 [chloroplast] + 0.0149979 prot_P56759 [chloroplast] → Adenosine 5-diphosphate [chloroplast] + Orthophosphate [chloroplast] + 4 H+, proton [thylakoidLumen]
   Genes: ATSah_0_CG10290 and ATSah_0_CG10440 and ATSah_0_CG10800 and ATSah_0_CG11400 and ATSah_0_CG11410 and AtCg00130

425. ATPase (ATPase_h_EXP_47), EC 3.6.3.14
   Adenosine 5-diphosphate [chloroplast] + Orthophosphate [chloroplast] + 4 H+, proton [thylakoidLumen] + 0.0328775 prot_G01636 [chloroplast] + 0.0162728 prot_G01655 [chloroplast] + 0.00481268 prot_G01697 [chloroplast] + 0.00463818 prot_G01715 [chloroplast] + 0.032 prot_G01736 [chloroplast] + 0.0149979 prot_P56759 [chloroplast] → H2O, water [chloroplast] + Adenosine 5-triphosphate [chloroplast] + 3 H+, proton [chloroplast]
   Genes: ATSah_0_CG10280 and ATSah_0_CG10520 and ATSah_0_CG10730 and ATSah_0_CG11400 and ATSah_0_CG11410 and AtCg00130

426. ATPase (reversible) (ATPase_h_REV_EXP_47), EC 3.6.3.14
   H2O, water [chloroplast] + Adenosine 5-triphosphate [chloroplast] + 3 H+, proton [chloroplast] + 0.0328775 prot_G01636 [chloroplast] + 0.0162728 prot_G01655 [chloroplast] + 0.00481268 prot_G01697 [chloroplast] + 0.00463818 prot_G01715 [chloroplast] + 0.032 prot_G01736 [chloroplast] + 0.0149979 prot_P56759 [chloroplast] → Adenosine 5-diphosphate [chloroplast] + Orthophosphate [chloroplast] + 4 H+, proton [thylakoidLumen]
   Genes: ATSah_0_CG10280 and ATSah_0_CG10520 and ATSah_0_CG10730 and ATSah_0_CG11400 and ATSah_0_CG11410 and AtCg00130

427. ATPase (ATPase_h_EXP_48), EC 3.6.3.14
   Adenosine 5-diphosphate [chloroplast] + Orthophosphate [chloroplast] + 4 H+, proton [thylakoidLumen] + 0.0328775 prot_G01636 [chloroplast] + 0.032 prot_G01667 [chloroplast] + 0.00481268 prot_G01697 [chloroplast] + 0.00463818 prot_G01715 [chloroplast] + 0.0162728 prot_G01735 [chloroplast] + 0.0149979 prot_P56759 [chloroplast] → H2O, water [chloroplast] + Adenosine 5-triphosphate [chloroplast] + 3 H+, proton [chloroplast]
   Genes: ATSah_0_CG10280 and ATSah_0_CG10440 and ATSah_0_CG10810 and ATSah_0_CG11400 and ATSah_0_CG11410 and AtCg00130

428. ATPase (reversible) (ATPase_h_REV_EXP_48), EC 3.6.3.14
   H2O, water [chloroplast] + Adenosine 5-triphosphate [chloroplast] + 3 H+, proton [chloroplast] + 0.0328775 prot_G01636 [chloroplast] + 0.032 prot_G01667 [chloroplast] + 0.00481268 prot_G01697 [chloroplast] + 0.00463818 prot_G01715 [chloroplast] + 0.0162728 prot_G01735 [chloroplast] + 0.0149979 prot_P56759 [chloroplast] → Adenosine 5-diphosphate [chloroplast] + Orthophosphate [chloroplast] + 4 H+, proton [thylakoidLumen]
   Genes: ATSah_0_CG10280 and ATSah_0_CG10440 and ATSah_0_CG10810 and ATSah_0_CG11400 and ATSah_0_CG11410 and AtCg00130

429. ATPase (ATPase_h_EXP_49), EC 3.6.3.14
   Adenosine 5-diphosphate [chloroplast] + Orthophosphate [chloroplast] + 4 H+, proton [thylakoidLumen] + 0.0328775 prot_G01636 [chloroplast] + 0.0162728 prot_G01708 [chloroplast] + 0.00463818 prot_G01715 [chloroplast] + 0.00481268 prot_G01720 [chloroplast] + 0.032 prot_G01736 [chloroplast] + 0.0149979 prot_P56759 [chloroplast] → H2O, water [chloroplast] + Adenosine 5-triphosphate [chloroplast] + 3 H+, proton [chloroplast]
   Genes: ATSah_0_CG10060 and ATSah_0_CG10720 and ATSah_0_CG10730 and ATSah_0_CG11400 and ATSah_0_CG11410 and AtCg00130

430. ATPase (reversible) (ATPase_h_REV_EXP_49), EC 3.6.3.14
   H2O, water [chloroplast] + Adenosine 5-triphosphate [chloroplast] + 3 H+, proton [chloroplast] + 0.0328775 prot_G01636 [chloroplast] + 0.0162728 prot_G01708 [chloroplast] + 0.00463818 prot_G01715 [chloroplast] + 0.00481268 prot_G01720 [chloroplast] + 0.032 prot_G01736 [chloroplast] + 0.0149979 prot_P56759 [chloroplast] → Adenosine 5-diphosphate [chloroplast] + Orthophosphate [chloroplast] + 4 H+, proton [thylakoidLumen]
   Genes: ATSah_0_CG10060 and ATSah_0_CG10720 and ATSah_0_CG10730 and ATSah_0_CG11400 and ATSah_0_CG11410 and AtCg00130

431. ATPase (ATPase_h_EXP_5), EC 3.6.3.14
   Adenosine 5-diphosphate [chloroplast] + Orthophosphate [chloroplast] + 4 H+, proton [thylakoidLumen] + 0.0162728 prot_G01585 [chloroplast] + 0.0328775 prot_G01636 [chloroplast] + 0.032 prot_G01667 [chloroplast] + 0.00481268 prot_G01697 [chloroplast] + 0.00463818 prot_G01715 [chloroplast] + 0.0149979 prot_P56759 [chloroplast] → H2O, water [chloroplast] + Adenosine 5-triphosphate [chloroplast] + 3 H+, proton [chloroplast]
   Genes: ATSah_0_CG10280 and ATSah_0_CG10810 and ATSah_0_CG11390 and ATSah_0_CG11400 and ATSah_0_CG11410 and AtCg00130

432. ATPase (reversible) (ATPase_h_REV_EXP_5), EC 3.6.3.14
   H2O, water [chloroplast] + Adenosine 5-triphosphate [chloroplast] + 3 H+, proton [chloroplast] + 0.0162728 prot_G01585 [chloroplast] + 0.0328775 prot_G01636 [chloroplast] + 0.032 prot_G01667 [chloroplast] + 0.00481268 prot_G01697 [chloroplast] + 0.00463818 prot_G01715 [chloroplast] + 0.0149979 prot_P56759 [chloroplast] → Adenosine 5-diphosphate [chloroplast] + Orthophosphate [chloroplast] + 4 H+, proton [thylakoidLumen]
   Genes: ATSah_0_CG10280 and ATSah_0_CG10810 and ATSah_0_CG11390 and ATSah_0_CG11400 and ATSah_0_CG11410 and AtCg00130

433. ATPase (ATPase_h_EXP_50), EC 3.6.3.14
   Adenosine 5-diphosphate [chloroplast] + Orthophosphate [chloroplast] + 4 H+, proton [thylakoidLumen] + 0.00481268 prot_G01586 [chloroplast] + 0.0328775 prot_G01636 [chloroplast] + 0.0320114 prot_G01710 [chloroplast] + 0.00463818 prot_G01715 [chloroplast] + 0.0162728 prot_G01727 [chloroplast] + 0.0149979 prot_P56759 [chloroplast] → H2O, water [chloroplast] + Adenosine 5-triphosphate [chloroplast] + 3 H+, proton [chloroplast]
   Genes: ATSah_0_CG10290 and ATSah_0_CG10400 and ATSah_0_CG10800 and ATSah_0_CG11400 and ATSah_0_CG11410 and AtCg00130

434. ATPase (reversible) (ATPase_h_REV_EXP_50), EC 3.6.3.14
   H2O, water [chloroplast] + Adenosine 5-triphosphate [chloroplast] + 3 H+, proton [chloroplast] + 0.00481268 prot_G01586 [chloroplast] + 0.0328775 prot_G01636 [chloroplast] + 0.0320114 prot_G01710 [chloroplast] + 0.00463818 prot_G01715 [chloroplast] + 0.0162728 prot_G01727 [chloroplast] + 0.0149979 prot_P56759 [chloroplast] → Adenosine 5-diphosphate [chloroplast] + Orthophosphate [chloroplast] + 4 H+, proton [thylakoidLumen]
   Genes: ATSah_0_CG10290 and ATSah_0_CG10400 and ATSah_0_CG10800 and ATSah_0_CG11400 and ATSah_0_CG11410 and AtCg00130

435. ATPase (ATPase_h_EXP_51), EC 3.6.3.14
   Adenosine 5-diphosphate [chloroplast] + Orthophosphate [chloroplast] + 4 H+, proton [thylakoidLumen] + 0.0328775 prot_G01636 [chloroplast] + 0.032 prot_G01667 [chloroplast] + 0.00481268 prot_G01697 [chloroplast] + 0.00463818 prot_G01715 [chloroplast] + 0.0162728 prot_G01727 [chloroplast] + 0.0149979 prot_P56759 [chloroplast] → H2O, water [chloroplast] + Adenosine 5-triphosphate [chloroplast] + 3 H+, proton [chloroplast]
   Genes: ATSah_0_CG10280 and ATSah_0_CG10400 and ATSah_0_CG10810 and ATSah_0_CG11400 and ATSah_0_CG11410 and AtCg00130

436. ATPase (reversible) (ATPase_h_REV_EXP_51), EC 3.6.3.14
   H2O, water [chloroplast] + Adenosine 5-triphosphate [chloroplast] + 3 H+, proton [chloroplast] + 0.0328775 prot_G01636 [chloroplast] + 0.032 prot_G01667 [chloroplast] + 0.00481268 prot_G01697 [chloroplast] + 0.00463818 prot_G01715 [chloroplast] + 0.0162728 prot_G01727 [chloroplast] + 0.0149979 prot_P56759 [chloroplast] → Adenosine 5-diphosphate [chloroplast] + Orthophosphate [chloroplast] + 4 H+, proton [thylakoidLumen]
   Genes: ATSah_0_CG10280 and ATSah_0_CG10400 and ATSah_0_CG10810 and ATSah_0_CG11400 and ATSah_0_CG11410 and AtCg00130

437. ATPase (ATPase_h_EXP_52), EC 3.6.3.14
   Adenosine 5-diphosphate [chloroplast] + Orthophosphate [chloroplast] + 4 H+, proton [thylakoidLumen] + 0.0162728 prot_G01585 [chloroplast] + 0.0328775 prot_G01660 [chloroplast] + 0.00463818 prot_G01715 [chloroplast] + 0.00481268 prot_G01720 [chloroplast] + 0.032 prot_G01736 [chloroplast] + 0.0149979 prot_P56759 [chloroplast] → H2O, water [chloroplast] + Adenosine 5-triphosphate [chloroplast] + 3 H+, proton [chloroplast]
   Genes: ATSah_0_CG10050 and ATSah_0_CG10720 and ATSah_0_CG10730 and ATSah_0_CG11390 and ATSah_0_CG11400 and AtCg00130

438. ATPase (reversible) (ATPase_h_REV_EXP_52), EC 3.6.3.14
   H2O, water [chloroplast] + Adenosine 5-triphosphate [chloroplast] + 3 H+, proton [chloroplast] + 0.0162728 prot_G01585 [chloroplast] + 0.0328775 prot_G01660 [chloroplast] + 0.00463818 prot_G01715 [chloroplast] + 0.00481268 prot_G01720 [chloroplast] + 0.032 prot_G01736 [chloroplast] + 0.0149979 prot_P56759 [chloroplast] → Adenosine 5-diphosphate [chloroplast] + Orthophosphate [chloroplast] + 4 H+, proton [thylakoidLumen]
   Genes: ATSah_0_CG10050 and ATSah_0_CG10720 and ATSah_0_CG10730 and ATSah_0_CG11390 and ATSah_0_CG11400 and AtCg00130

439. ATPase (ATPase_h_EXP_53), EC 3.6.3.14
   Adenosine 5-diphosphate [chloroplast] + Orthophosphate [chloroplast] + 4 H+, proton [thylakoidLumen] + 0.0328775 prot_G01576 [chloroplast] + 0.0162728 prot_G01585 [chloroplast] + 0.00481268 prot_G01586 [chloroplast] + 0.0320114 prot_G01710 [chloroplast] + 0.00463818 prot_G01715 [chloroplast] + 0.0149979 prot_P56759 [chloroplast] → H2O, water [chloroplast] + Adenosine 5-triphosphate [chloroplast] + 3 H+, proton [chloroplast]
   Genes: ATSah_0_CG10290 and ATSah_0_CG10390 and ATSah_0_CG10800 and ATSah_0_CG11390 and ATSah_0_CG11400 and AtCg00130

440. ATPase (reversible) (ATPase_h_REV_EXP_53), EC 3.6.3.14
   H2O, water [chloroplast] + Adenosine 5-triphosphate [chloroplast] + 3 H+, proton [chloroplast] + 0.0328775 prot_G01576 [chloroplast] + 0.0162728 prot_G01585 [chloroplast] + 0.00481268 prot_G01586 [chloroplast] + 0.0320114 prot_G01710 [chloroplast] + 0.00463818 prot_G01715 [chloroplast] + 0.0149979 prot_P56759 [chloroplast] → Adenosine 5-diphosphate [chloroplast] + Orthophosphate [chloroplast] + 4 H+, proton [thylakoidLumen]
   Genes: ATSah_0_CG10290 and ATSah_0_CG10390 and ATSah_0_CG10800 and ATSah_0_CG11390 and ATSah_0_CG11400 and AtCg00130

441. ATPase (ATPase_h_EXP_54), EC 3.6.3.14
   Adenosine 5-diphosphate [chloroplast] + Orthophosphate [chloroplast] + 4 H+, proton [thylakoidLumen] + 0.0328775 prot_G01576 [chloroplast] + 0.0162728 prot_G01585 [chloroplast] + 0.032 prot_G01667 [chloroplast] + 0.00481268 prot_G01697 [chloroplast] + 0.00463818 prot_G01715 [chloroplast] + 0.0149979 prot_P56759 [chloroplast] → H2O, water [chloroplast] + Adenosine 5-triphosphate [chloroplast] + 3 H+, proton [chloroplast]
   Genes: ATSah_0_CG10280 and ATSah_0_CG10390 and ATSah_0_CG10810 and ATSah_0_CG11390 and ATSah_0_CG11400 and AtCg00130